incomplete reductive TCA cycle in an organism or community that the file does not name
Subsystem of miBC2022_Anaerotardibacter_muris_CLA_AA_M13-draft (thh32/MiMiC2), a genome-scale metabolic model of an organism or community that the file does not name. It holds 10 reactions and 6 genes.

- NAD + L-Malate <=> H+ + NADH + Oxaloacetate in the cytosol. (S)-malate:NAD+ oxidoreductase (EC 1.1.1.37), encoded by NODE_6_length_118137_cov_52.787489_92851_93741.
- L-Malate <=> H2O + Fumarate in the cytosol. (S)-malate hydro-lyase (fumarate-forming) (EC 4.2.1.2), no gene assigned.
- Fumarate + Menaquinol 8 => Succinate + Menaquinone 8 in the cytosol. fumarate reductase (EC 1.3.5.1), encoded by NODE_4_length_184267_cov_51.118079_72835_71126.
- ATP + CoA + Succinate <=> ADP + Phosphate + Succinyl-CoA in the cytosol. Succinate:CoA ligase (ADP-forming) (EC 6.2.1.5), no gene assigned.
- Fumarate [cytosol] + mql7 [extracellular space] <=> Succinate [cytosol] + Menaquinone 7 [extracellular space]. succinate dehydrogenase (menaquinol 7:0 proton) (EC 1.3.5.1), encoded by NODE_4_length_184267_cov_51.118079_72835_71126.
- Fumarate + 2-Demethylmenaquinol 8 => Succinate + 2-Demethylmenaquinone 8 in the cytosol. fumarate reductase (EC 1.3.5.1), encoded by NODE_4_length_184267_cov_51.118079_72835_71126.
- Fumarate + Menaquinol6 => Succinate + Menaquinone6 in the cytosol. fumarate reductase (EC 1.3.5.4), encoded by NODE_4_length_184267_cov_51.118079_72832_71123.
- Fumarate [cytosol] + methymenaquinol 7 [extracellular space] => Succinate [cytosol] + methylmenaquinone 7 [extracellular space]. succinate dehydrogenase (methylmenaquinol 7: 0proton) (EC 1.3.5.1), encoded by NODE_4_length_184267_cov_51.118079_72835_71126.
- H+ + ATP + CoA + Itaconate <=> ADP + Phosphate + Itaconyl-CoA in the cytosol. Itaconate:CoA ligase (ADP-forming) (EC 6.2.1.5), no gene assigned.
- CO2 + H+ + Acetyl-CoA + 2 Reducedferredoxin <=> Pyruvate + CoA + 2 Oxidizedferredoxin in the cytosol. pyruvate ferredoxin oxidoreductase (EC 1.2.7.1), encoded by NODE_1_length_475860_cov_74.251346_33048_31888 and NODE_1_length_475860_cov_74.251346_31863_30928 and NODE_2_length_297936_cov_54.711142_251189_247608.